ecModel_batch (SysBioChalmers/EnzymeConstrained_humanModels): Exchange/demand reactions (part 2 of 5)
Organism: Homo sapiens
1244 reactions.

- beta-alanine [boundary] -> beta-alanine [extracellular]. (reversible), no gene assigned.
- androsterone-glucuronide [extracellular] -> androsterone-glucuronide [boundary]. HMR_9264, no gene assigned.
- androsterone-glucuronide [boundary] -> androsterone-glucuronide [extracellular]. (reversible), no gene assigned.
- 20alpha-hydroxy-4-pregnen-3-one [extracellular] -> 20alpha-hydroxy-4-pregnen-3-one [boundary]. HMR_9268, no gene assigned.
- 20alpha-hydroxy-4-pregnen-3-one [boundary] -> 20alpha-hydroxy-4-pregnen-3-one [extracellular]. (reversible), no gene assigned.
- aquacob(III)alamin [extracellular] -> aquacob(III)alamin [boundary]. HMR_9269, no gene assigned.
- aquacob(III)alamin [boundary] -> aquacob(III)alamin [extracellular]. (reversible), no gene assigned.
- L-arabinose [extracellular] -> L-arabinose [boundary]. HMR_9270, no gene assigned.
- L-arabinose [boundary] -> L-arabinose [extracellular]. (reversible), no gene assigned.
- bilirubin-bisglucuronoside [extracellular] -> bilirubin-bisglucuronoside [boundary]. HMR_9271, no gene assigned.
- bilirubin-bisglucuronoside [boundary] -> bilirubin-bisglucuronoside [extracellular]. (reversible), no gene assigned.
- bilirubin-monoglucuronoside [extracellular] -> bilirubin-monoglucuronoside [boundary]. HMR_9272, no gene assigned.
- bilirubin-monoglucuronoside [boundary] -> bilirubin-monoglucuronoside [extracellular]. (reversible), no gene assigned.
- cAMP [extracellular] -> cAMP [boundary]. HMR_9275, no gene assigned.
- cAMP [boundary] -> cAMP [extracellular]. (reversible), no gene assigned.
- cys-gly [extracellular] -> cys-gly [boundary]. HMR_9279, no gene assigned.
- cys-gly [boundary] -> cys-gly [extracellular]. (reversible), no gene assigned.
- cholate [extracellular] -> cholate [boundary]. HMR_9280, no gene assigned.
- cholate [boundary] -> cholate [extracellular]. (reversible), no gene assigned.
- glycocholate [extracellular] -> glycocholate [boundary]. HMR_9281, no gene assigned.
- glycocholate [boundary] -> glycocholate [extracellular]. (reversible), no gene assigned.
- taurocholate [extracellular] -> taurocholate [boundary]. HMR_9282, no gene assigned.
- taurocholate [boundary] -> taurocholate [extracellular]. (reversible), no gene assigned.
- glycochenodeoxycholate [extracellular] -> glycochenodeoxycholate [boundary]. HMR_9283, no gene assigned.
- glycochenodeoxycholate [boundary] -> glycochenodeoxycholate [extracellular]. (reversible), no gene assigned.
- taurochenodeoxycholate [extracellular] -> taurochenodeoxycholate [boundary]. HMR_9284, no gene assigned.
- taurochenodeoxycholate [boundary] -> taurochenodeoxycholate [extracellular]. (reversible), no gene assigned.
- cholesterol [extracellular] -> cholesterol [boundary]. HMR_9285, no gene assigned.
- cholesterol [boundary] -> cholesterol [extracellular]. (reversible), no gene assigned.
- citrate [extracellular] -> citrate [boundary]. HMR_9286, no gene assigned.
- citrate [boundary] -> citrate [extracellular]. (reversible), no gene assigned.
- creatine [extracellular] -> creatine [boundary]. HMR_9290, no gene assigned.
- creatine [boundary] -> creatine [extracellular]. (reversible), no gene assigned.
- cytosine [extracellular] -> cytosine [boundary]. HMR_9291, no gene assigned.
- cytosine [boundary] -> cytosine [extracellular]. (reversible), no gene assigned.
- L-carnitine [extracellular] -> L-carnitine [boundary]. HMR_9292, no gene assigned.
- L-carnitine [boundary] -> L-carnitine [extracellular]. (reversible), no gene assigned.
- cytidine [extracellular] -> cytidine [boundary]. HMR_9295, no gene assigned.
- cytidine [boundary] -> cytidine [extracellular]. (reversible), no gene assigned.
- deoxycytidine [extracellular] -> deoxycytidine [boundary]. HMR_9296, no gene assigned.
- deoxycytidine [boundary] -> deoxycytidine [extracellular]. (reversible), no gene assigned.
- deoxyadenosine [extracellular] -> deoxyadenosine [boundary]. HMR_9297, no gene assigned.
- deoxyadenosine [boundary] -> deoxyadenosine [extracellular]. (reversible), no gene assigned.
- deoxyguanosine [extracellular] -> deoxyguanosine [boundary]. HMR_9300, no gene assigned.
- deoxyguanosine [boundary] -> deoxyguanosine [extracellular]. (reversible), no gene assigned.
- dehydroascorbic acid [extracellular] -> dehydroascorbic acid [boundary]. HMR_9301, no gene assigned.
- dehydroascorbic acid [boundary] -> dehydroascorbic acid [extracellular]. (reversible), no gene assigned.
- dihydrofolate [extracellular] -> dihydrofolate [boundary]. HMR_9303, no gene assigned.
- dihydrofolate [boundary] -> dihydrofolate [extracellular]. (reversible), no gene assigned.
- digalactosylceramidesulfate [extracellular] -> digalactosylceramidesulfate [boundary]. HMR_9304, no gene assigned.
- digalactosylceramidesulfate [boundary] -> digalactosylceramidesulfate [extracellular]. (reversible), no gene assigned.
- deoxyinosine [extracellular] -> deoxyinosine [boundary]. HMR_9305, no gene assigned.
- deoxyinosine [boundary] -> deoxyinosine [extracellular]. (reversible), no gene assigned.
- deoxyuridine [extracellular] -> deoxyuridine [boundary]. HMR_9310, no gene assigned.
- deoxyuridine [boundary] -> deoxyuridine [extracellular]. (reversible), no gene assigned.
- aflatoxin B1-exo-8,9-epoxide [extracellular] -> aflatoxin B1-exo-8,9-epoxide [boundary]. HMR_9311, no gene assigned.
- aflatoxin B1-exo-8,9-epoxide [boundary] -> aflatoxin B1-exo-8,9-epoxide [extracellular]. (reversible), no gene assigned.
- 16-glucuronide-estriol [extracellular] -> 16-glucuronide-estriol [boundary]. HMR_9315, no gene assigned.
- 16-glucuronide-estriol [boundary] -> 16-glucuronide-estriol [extracellular]. (reversible), no gene assigned.
- estrone-glucuronide [extracellular] -> estrone-glucuronide [boundary]. HMR_9316, no gene assigned.
- estrone-glucuronide [boundary] -> estrone-glucuronide [extracellular]. (reversible), no gene assigned.
- estrone 3-sulfate [extracellular] -> estrone 3-sulfate [boundary]. HMR_9317, no gene assigned.
- estrone 3-sulfate [boundary] -> estrone 3-sulfate [extracellular]. (reversible), no gene assigned.
- formate [extracellular] -> formate [boundary]. HMR_9318, no gene assigned.
- formate [boundary] -> formate [extracellular]. (reversible), no gene assigned.
- 6-deoxy-L-galactose [extracellular] -> 6-deoxy-L-galactose [boundary]. HMR_9330, no gene assigned.
- 6-deoxy-L-galactose [boundary] -> 6-deoxy-L-galactose [extracellular]. (reversible), no gene assigned.
- (5-L-glutamyl)-L-amino acid [extracellular] -> (5-L-glutamyl)-L-amino acid [boundary]. HMR_9338, no gene assigned.
- (5-L-glutamyl)-L-amino acid [boundary] -> (5-L-glutamyl)-L-amino acid [extracellular]. (reversible), no gene assigned.
- GMP [extracellular] -> GMP [boundary]. HMR_9343, no gene assigned.
- GMP [boundary] -> GMP [extracellular]. (reversible), no gene assigned.
- GQ1b [extracellular] -> GQ1b [boundary]. HMR_9346, no gene assigned.
- GQ1b [boundary] -> GQ1b [extracellular]. (reversible), no gene assigned.
- guanosine [extracellular] -> guanosine [boundary]. HMR_9348, no gene assigned.
- guanosine [boundary] -> guanosine [extracellular]. (reversible), no gene assigned.
- GSSG [extracellular] -> GSSG [boundary]. HMR_9350, no gene assigned.
- GSSG [boundary] -> GSSG [extracellular]. (reversible), no gene assigned.
- GSH [extracellular] -> GSH [boundary]. HMR_9351, no gene assigned.
- GSH [boundary] -> GSH [extracellular]. (reversible), no gene assigned.
- guanine [extracellular] -> guanine [boundary]. HMR_9353, no gene assigned.
- guanine [boundary] -> guanine [extracellular]. (reversible), no gene assigned.
- hypoxanthine [extracellular] -> hypoxanthine [boundary]. HMR_9358, no gene assigned.
- hypoxanthine [boundary] -> hypoxanthine [extracellular]. (reversible), no gene assigned.
- IDP [extracellular] -> IDP [boundary]. HMR_9359, no gene assigned.
- IDP [boundary] -> IDP [extracellular]. (reversible), no gene assigned.
- IMP [extracellular] -> IMP [boundary]. HMR_9360, no gene assigned.
- IMP [boundary] -> IMP [extracellular]. (reversible), no gene assigned.
- inositol [extracellular] -> inositol [boundary]. HMR_9361, no gene assigned.
- inositol [boundary] -> inositol [extracellular]. (reversible), no gene assigned.
- inosine [extracellular] -> inosine [boundary]. HMR_9362, no gene assigned.
- inosine [boundary] -> inosine [extracellular]. (reversible), no gene assigned.
- cystine [extracellular] -> cystine [boundary]. HMR_9363, no gene assigned.
- cystine [boundary] -> cystine [extracellular]. (reversible), no gene assigned.
- leukotriene C4 [extracellular] -> leukotriene C4 [boundary]. HMR_9366, no gene assigned.
- leukotriene C4 [boundary] -> leukotriene C4 [extracellular]. (reversible), no gene assigned.
- LTD4 [extracellular] -> LTD4 [boundary]. HMR_9367, no gene assigned.
- LTD4 [boundary] -> LTD4 [extracellular]. (reversible), no gene assigned.
- maltose [extracellular] -> maltose [boundary]. HMR_9370, no gene assigned.
- maltose [boundary] -> maltose [extracellular]. (reversible), no gene assigned.
- maltotriose [extracellular] -> maltotriose [boundary]. HMR_9371, no gene assigned.
- maltotriose [boundary] -> maltotriose [extracellular]. (reversible), no gene assigned.
- methanol [extracellular] -> methanol [boundary]. HMR_9372, no gene assigned.
- methanol [boundary] -> methanol [extracellular]. (reversible), no gene assigned.
- nicotinamide [extracellular] -> nicotinamide [boundary]. HMR_9378, no gene assigned.
- nicotinamide [boundary] -> nicotinamide [extracellular]. (reversible), no gene assigned.
- O2- [extracellular] -> O2- [boundary]. HMR_9383, no gene assigned.
- O2- [boundary] -> O2- [extracellular]. (reversible), no gene assigned.
- hydroxide [extracellular] -> hydroxide [boundary]. HMR_9386, no gene assigned.
- hydroxide [boundary] -> hydroxide [extracellular]. (reversible), no gene assigned.
- D-proline [extracellular] -> D-proline [boundary]. HMR_9394, no gene assigned.
- D-proline [boundary] -> D-proline [extracellular]. (reversible), no gene assigned.
- prostaglandin E1 [extracellular] -> prostaglandin E1 [boundary]. HMR_9396, no gene assigned.
- prostaglandin E1 [boundary] -> prostaglandin E1 [extracellular]. (reversible), no gene assigned.
- prostaglandin E2 [extracellular] -> prostaglandin E2 [boundary]. HMR_9397, no gene assigned.
- prostaglandin E2 [boundary] -> prostaglandin E2 [extracellular]. (reversible), no gene assigned.
- prostaglandin F2alpha [extracellular] -> prostaglandin F2alpha [boundary]. HMR_9398, no gene assigned.
- prostaglandin F2alpha [boundary] -> prostaglandin F2alpha [extracellular]. (reversible), no gene assigned.
- pyridoxamine [extracellular] -> pyridoxamine [boundary]. HMR_9399, no gene assigned.
- pyridoxamine [boundary] -> pyridoxamine [extracellular]. (reversible), no gene assigned.
- retinoate [extracellular] -> retinoate [boundary]. HMR_9404, no gene assigned.
- retinoate [boundary] -> retinoate [extracellular]. (reversible), no gene assigned.
- sphingosine-1-phosphate [extracellular] -> sphingosine-1-phosphate [boundary]. HMR_9411, no gene assigned.
- sphingosine-1-phosphate [boundary] -> sphingosine-1-phosphate [extracellular]. (reversible), no gene assigned.
- serotonin [extracellular] -> serotonin [boundary]. HMR_9412, no gene assigned.
- serotonin [boundary] -> serotonin [extracellular]. (reversible), no gene assigned.
- sucrose [extracellular] -> sucrose [boundary]. HMR_9416, no gene assigned.
- sucrose [boundary] -> sucrose [extracellular]. (reversible), no gene assigned.
- taurine [extracellular] -> taurine [boundary]. HMR_9418, no gene assigned.
- taurine [boundary] -> taurine [extracellular]. (reversible), no gene assigned.
- THF [extracellular] -> THF [boundary]. HMR_9421, no gene assigned.
- THF [boundary] -> THF [extracellular]. (reversible), no gene assigned.
- thymine [extracellular] -> thymine [boundary]. HMR_9422, no gene assigned.
- thymine [boundary] -> thymine [extracellular]. (reversible), no gene assigned.
- thymidine [extracellular] -> thymidine [boundary]. HMR_9423, no gene assigned.
- thymidine [boundary] -> thymidine [extracellular]. (reversible), no gene assigned.
- thyroxine [extracellular] -> thyroxine [boundary]. HMR_9424, no gene assigned.
- thyroxine [boundary] -> thyroxine [extracellular]. (reversible), no gene assigned.
- trehalose [extracellular] -> trehalose [boundary]. HMR_9426, no gene assigned.
- trehalose [boundary] -> trehalose [extracellular]. (reversible), no gene assigned.
- triiodothyronine [extracellular] -> triiodothyronine [boundary]. HMR_9427, no gene assigned.
- triiodothyronine [boundary] -> triiodothyronine [extracellular]. (reversible), no gene assigned.
- testosterone glucuronide [extracellular] -> testosterone glucuronide [boundary]. HMR_9430, no gene assigned.
- testosterone glucuronide [boundary] -> testosterone glucuronide [extracellular]. (reversible), no gene assigned.
- UMP [extracellular] -> UMP [boundary]. HMR_9436, no gene assigned.
- UMP [boundary] -> UMP [extracellular]. (reversible), no gene assigned.
- uracil [extracellular] -> uracil [boundary]. HMR_9437, no gene assigned.
- uracil [boundary] -> uracil [extracellular]. (reversible), no gene assigned.
- urea [extracellular] -> urea [boundary]. HMR_9438, no gene assigned.
- urea [boundary] -> urea [extracellular]. (reversible), no gene assigned.
- uridine [extracellular] -> uridine [boundary]. HMR_9439, no gene assigned.
- uridine [boundary] -> uridine [extracellular]. (reversible), no gene assigned.
- UTP [extracellular] -> UTP [boundary]. HMR_9440, no gene assigned.
- UTP [boundary] -> UTP [extracellular]. (reversible), no gene assigned.
- 16-hydroxyhexadecanoic acid [extracellular] -> 16-hydroxyhexadecanoic acid [boundary]. HMR_9445, no gene assigned.
- 16-hydroxyhexadecanoic acid [boundary] -> 16-hydroxyhexadecanoic acid [extracellular]. (reversible), no gene assigned.
- galactosylglycerol [extracellular] -> galactosylglycerol [boundary]. HMR_9447, no gene assigned.
- galactosylglycerol [boundary] -> galactosylglycerol [extracellular]. (reversible), no gene assigned.
- maltodecaose [extracellular] -> maltodecaose [boundary]. HMR_9448, no gene assigned.
- maltodecaose [boundary] -> maltodecaose [extracellular]. (reversible), no gene assigned.
- XTP [extracellular] -> XTP [boundary]. HMR_9450, no gene assigned.
- XTP [boundary] -> XTP [extracellular]. (reversible), no gene assigned.
- etiocholanolone [extracellular] -> etiocholanolone [boundary]. HMR_9453, no gene assigned.
- etiocholanolone [boundary] -> etiocholanolone [extracellular]. (reversible), no gene assigned.
- ADP-glucose [extracellular] -> ADP-glucose [boundary]. HMR_9456, no gene assigned.
- ADP-glucose [boundary] -> ADP-glucose [extracellular]. (reversible), no gene assigned.
- ADP-mannose [extracellular] -> ADP-mannose [boundary]. HMR_9457, no gene assigned.
- ADP-mannose [boundary] -> ADP-mannose [extracellular]. (reversible), no gene assigned.
- D-ribulose [extracellular] -> D-ribulose [boundary]. HMR_9458, no gene assigned.
- D-ribulose [boundary] -> D-ribulose [extracellular]. (reversible), no gene assigned.
- hyodeoxycholate [extracellular] -> hyodeoxycholate [boundary]. HMR_9462, no gene assigned.
- hyodeoxycholate [boundary] -> hyodeoxycholate [extracellular]. (reversible), no gene assigned.
- 4-nitrophenyl-phosphate [extracellular] -> 4-nitrophenyl-phosphate [boundary]. HMR_9682, no gene assigned.
- 4-nitrophenyl-phosphate [boundary] -> 4-nitrophenyl-phosphate [extracellular]. (reversible), no gene assigned.
- 5-L-gamma-glutamyl [extracellular] -> 5-L-gamma-glutamyl [boundary]. HMR_9683, no gene assigned.
- 5-L-gamma-glutamyl [boundary] -> 5-L-gamma-glutamyl [extracellular]. (reversible), no gene assigned.
- D-glucitol [extracellular] -> D-glucitol [boundary]. HMR_9685, no gene assigned.
- D-glucitol [boundary] -> D-glucitol [extracellular]. (reversible), no gene assigned.
- coproporphyrin III [extracellular] -> coproporphyrin III [boundary]. HMR_9702, no gene assigned.
- coproporphyrin III [boundary] -> coproporphyrin III [extracellular]. (reversible), no gene assigned.
- spermine [extracellular] -> spermine [boundary]. HMR_9715, no gene assigned.
- spermine [boundary] -> spermine [extracellular]. (reversible), no gene assigned.
- adrenic acid [extracellular] -> adrenic acid [boundary]. Exchange of Adrenic Acid, no gene assigned.
- adrenic acid [boundary] -> adrenic acid [extracellular]. Exchange of Adrenic Acid  (reversible), no gene assigned.
- eicosanoate [extracellular] -> eicosanoate [boundary]. Exchange of Arachidate, no gene assigned.
- eicosanoate [boundary] -> eicosanoate [extracellular]. Exchange of Arachidate (reversible), no gene assigned.
- arachidonate [extracellular] -> arachidonate [boundary]. Exchange of Nc20:4, no gene assigned.
- arachidonate [boundary] -> arachidonate [extracellular]. Exchange of Nc20:4  (reversible), no gene assigned.
- DPA [extracellular] -> DPA [boundary]. Exchange of Clupanodonic Acid (Docosapentaenoic (N-3)), no gene assigned.
- DPA [boundary] -> DPA [extracellular]. Exchange of Clupanodonic Acid (Docosapentaenoic (N-3))  (reversible), no gene assigned.
- DHA [extracellular] -> DHA [boundary]. Exchange of Nc22:6, no gene assigned.
- DHA [boundary] -> DHA [extracellular]. Exchange of Nc22:6  (reversible), no gene assigned.
- (4Z,7Z,10Z,13Z,16Z)-DPA [extracellular] -> (4Z,7Z,10Z,13Z,16Z)-DPA [boundary]. Exchange of Docosa-4, 7, 10, 13, 16-Pentaenoic Acid (N-6), no gene assigned.
- (4Z,7Z,10Z,13Z,16Z)-DPA [boundary] -> (4Z,7Z,10Z,13Z,16Z)-DPA [extracellular]. Exchange of Docosa-4, 7, 10, 13, 16-Pentaenoic Acid (N-6)  (reversible), no gene assigned.
- dihomo-gamma-linolenate [extracellular] -> dihomo-gamma-linolenate [boundary]. Exchange of Dihomo-Gamma-Linolenic Acid (N-6), no gene assigned.
- dihomo-gamma-linolenate [boundary] -> dihomo-gamma-linolenate [extracellular]. Exchange of Dihomo-Gamma-Linolenic Acid (N-6)  (reversible), no gene assigned.
- omega-3-arachidonic acid [extracellular] -> omega-3-arachidonic acid [boundary]. Exchange of Eicosatetranoic Acid, no gene assigned.
- omega-3-arachidonic acid [boundary] -> omega-3-arachidonic acid [extracellular]. Exchange of Eicosatetranoic Acid  (reversible), no gene assigned.
- elaidate [extracellular] -> elaidate [boundary]. Exchange of Elaidic Acid, no gene assigned.
- elaidate [boundary] -> elaidate [extracellular]. Exchange of Elaidic Acid  (reversible), no gene assigned.
- glycogenin G4G7 [extracellular] -> glycogenin G4G7 [boundary]. Exchange of Glycogen, Structure 2 (Glycogenin-1, 6-{7[1, 4-Glc], 4[1, 4-Glc]}), no gene assigned.
- glycogenin G4G7 [boundary] -> glycogenin G4G7 [extracellular]. Exchange of Glycogen, Structure 2 (Glycogenin-1, 6-{7[1, 4-Glc], 4[1, 4-Glc]})  (reversible), no gene assigned.
- Glycogen, Structure 4 (Glycogenin-1,6-{2[1,4-Glc], [1,4-Glc]}) [extracellular] -> Glycogen, Structure 4 (Glycogenin-1,6-{2[1,4-Glc], [1,4-Glc]}) [boundary]. Exchange of Glycogen, Structure 4 (Glycogenin-1, 6-{2[1, 4-Glc], [1, 4-Glc]}), no gene assigned.
- Glycogen, Structure 4 (Glycogenin-1,6-{2[1,4-Glc], [1,4-Glc]}) [boundary] -> Glycogen, Structure 4 (Glycogenin-1,6-{2[1,4-Glc], [1,4-Glc]}) [extracellular]. Exchange of Glycogen, Structure 4 (Glycogenin-1, 6-{2[1, 4-Glc], [1, 4-Glc]}) (reversible), no gene assigned.
- palmitate [extracellular] -> palmitate [boundary]. Exchange of Hexadecanoate (N-C16:0), no gene assigned.
- palmitate [boundary] -> palmitate [extracellular]. Exchange of Hexadecanoate (N-C16:0)  (reversible), no gene assigned.
- palmitolate [extracellular] -> palmitolate [boundary]. Exchange of Hexadecenoate (N-C16:1), no gene assigned.
- palmitolate [boundary] -> palmitolate [extracellular]. Exchange of Hexadecenoate (N-C16:1) (reversible), no gene assigned.
- cerotic acid [extracellular] -> cerotic acid [boundary]. Exchange of Hexacosanoate (N-C26:0), no gene assigned.
- cerotic acid [boundary] -> cerotic acid [extracellular]. Exchange of Hexacosanoate (N-C26:0)  (reversible), no gene assigned.
- histamine [extracellular] -> histamine [boundary]. Exchange of Histamine, no gene assigned.
- histamine [boundary] -> histamine [extracellular]. Exchange of Histamine  (reversible), no gene assigned.
- margaric acid [extracellular] -> margaric acid [boundary]. Exchange of Heptadecanoate, no gene assigned.
- margaric acid [boundary] -> margaric acid [extracellular]. Exchange of Heptadecanoate  (reversible), no gene assigned.
- lignocerate [extracellular] -> lignocerate [boundary]. Exchange of Lignoceric Acid, no gene assigned.
- lignocerate [boundary] -> lignocerate [extracellular]. Exchange of Lignoceric Acid  (reversible), no gene assigned.
- (6Z,9Z)-octadecadienoic acid [extracellular] -> (6Z,9Z)-octadecadienoic acid [boundary]. Exchange of Linoelaidic Acid, no gene assigned.
- (6Z,9Z)-octadecadienoic acid [boundary] -> (6Z,9Z)-octadecadienoic acid [extracellular]. Exchange of Linoelaidic Acid  (reversible), no gene assigned.
- gamma-linolenate [extracellular] -> gamma-linolenate [boundary]. Exchange of Gamma-Linolenic Acid, no gene assigned.
- gamma-linolenate [boundary] -> gamma-linolenate [extracellular]. Exchange of Gamma-Linolenic Acid  (reversible), no gene assigned.
- 2-lysolecithin pool [extracellular] -> 2-lysolecithin pool [boundary]. Exchange of Lysophosphatidylcholine, no gene assigned.
- 2-lysolecithin pool [boundary] -> 2-lysolecithin pool [extracellular]. Exchange of Lysophosphatidylcholine (reversible), no gene assigned.
- nervonic acid [extracellular] -> nervonic acid [boundary]. Exchange of Nervonic Acid, no gene assigned.
- nervonic acid [boundary] -> nervonic acid [extracellular]. Exchange of Nervonic Acid  (reversible), no gene assigned.
- stearate [extracellular] -> stearate [boundary]. Exchange of Octadecanoate (N-C18:0), no gene assigned.
- stearate [boundary] -> stearate [extracellular]. Exchange of Octadecanoate (N-C18:0) (reversible), no gene assigned.
- oleate [extracellular] -> oleate [boundary]. Exchange of Octadecenoate (N-C18:1), no gene assigned.
- oleate [boundary] -> oleate [extracellular]. Exchange of Octadecenoate (N-C18:1)  (reversible), no gene assigned.
- PC-LD pool [extracellular] -> PC-LD pool [boundary]. Exchange of Phosphatidylcholine (Homo Sapiens), no gene assigned.
- PC-LD pool [boundary] -> PC-LD pool [extracellular]. Exchange of Phosphatidylcholine (Homo Sapiens)  (reversible), no gene assigned.
- PE-LD pool [extracellular] -> PE-LD pool [boundary]. Exchange of Phosphatidylethanolamine, no gene assigned.
- PE-LD pool [boundary] -> PE-LD pool [extracellular]. Exchange of Phosphatidylethanolamine (reversible), no gene assigned.
- PG-CL pool [extracellular] -> PG-CL pool [boundary]. Exchange of Phosphatidylglycerol (Homo Sapiens), no gene assigned.
- PG-CL pool [boundary] -> PG-CL pool [extracellular]. Exchange of Phosphatidylglycerol (Homo Sapiens)  (reversible), no gene assigned.
- Phytanate [extracellular] -> Phytanate [boundary]. Exchange of Phytanic Acid, no gene assigned.
- Phytanate [boundary] -> Phytanate [extracellular]. Exchange of Phytanic Acid  (reversible), no gene assigned.
- PS-LD pool [extracellular] -> PS-LD pool [boundary]. Exchange of Phosphatidylserine (Homo Sapiens), no gene assigned.
- PS-LD pool [boundary] -> PS-LD pool [extracellular]. Exchange of Phosphatidylserine (Homo Sapiens)  (reversible), no gene assigned.
- pentadecylic acid [extracellular] -> pentadecylic acid [boundary]. Exchange of Pentadecanoate, no gene assigned.
- pentadecylic acid [boundary] -> pentadecylic acid [extracellular]. Exchange of Pentadecanoate  (reversible), no gene assigned.
- stearidonic acid [extracellular] -> stearidonic acid [boundary]. Exchange of Stearidonic Acid, no gene assigned.
- stearidonic acid [boundary] -> stearidonic acid [extracellular]. Exchange of Stearidonic Acid  (reversible), no gene assigned.
- TAG-VLDL pool [extracellular] -> TAG-VLDL pool [boundary]. Exchange of Triacylglycerol (Homo Sapiens), no gene assigned.
- TAG-VLDL pool [boundary] -> TAG-VLDL pool [extracellular]. Exchange of Triacylglycerol (Homo Sapiens)  (reversible), no gene assigned.
- (6Z,9Z,12Z,15Z,18Z,21Z)-THA [extracellular] -> (6Z,9Z,12Z,15Z,18Z,21Z)-THA [boundary]. Exchange of Tetracosahexaenoic Acid, N-3, no gene assigned.
- (6Z,9Z,12Z,15Z,18Z,21Z)-THA [boundary] -> (6Z,9Z,12Z,15Z,18Z,21Z)-THA [extracellular]. Exchange of Tetracosahexaenoic Acid, N-3  (reversible), no gene assigned.
- (9Z,12Z,15Z,18Z,21Z)-TPA [extracellular] -> (9Z,12Z,15Z,18Z,21Z)-TPA [boundary]. Exchange of Tetracosapentaenoic Acid, N-3, no gene assigned.
- (9Z,12Z,15Z,18Z,21Z)-TPA [boundary] -> (9Z,12Z,15Z,18Z,21Z)-TPA [extracellular]. Exchange of Tetracosapentaenoic Acid, N-3  (reversible), no gene assigned.
- (6Z,9Z,12Z,15Z,18Z)-TPA [extracellular] -> (6Z,9Z,12Z,15Z,18Z)-TPA [boundary]. Exchange of Tetracosapentaenoic Acid, N-6, no gene assigned.
- (6Z,9Z,12Z,15Z,18Z)-TPA [boundary] -> (6Z,9Z,12Z,15Z,18Z)-TPA [extracellular]. Exchange of Tetracosapentaenoic Acid, N-6  (reversible), no gene assigned.
- (9Z,12Z,15Z,18Z)-TTA [extracellular] -> (9Z,12Z,15Z,18Z)-TTA [boundary]. Exchange of Tetracosatetraenoic Acid N-6, no gene assigned.
- (9Z,12Z,15Z,18Z)-TTA [boundary] -> (9Z,12Z,15Z,18Z)-TTA [extracellular]. Exchange of Tetracosatetraenoic Acid N-6  (reversible), no gene assigned.
- EPA [extracellular] -> EPA [boundary]. Exchange of Timnodonic Acid, no gene assigned.
- EPA [boundary] -> EPA [extracellular]. Exchange of Timnodonic Acid  (reversible), no gene assigned.
- myristic acid [extracellular] -> myristic acid [boundary]. Exchange of Tetradecanoate (N-C14:0), no gene assigned.
- myristic acid [boundary] -> myristic acid [extracellular]. Exchange of Tetradecanoate (N-C14:0) (reversible), no gene assigned.
- cis-vaccenic acid [extracellular] -> cis-vaccenic acid [boundary]. Exchange of Vaccenic Acid, no gene assigned.
- cis-vaccenic acid [boundary] -> cis-vaccenic acid [extracellular]. Exchange of Vaccenic Acid  (reversible), no gene assigned.
- cholesterol-ester pool [extracellular] -> cholesterol-ester pool [boundary]. Exchange of Cholesterol Ester (from FullR2), no gene assigned.
- cholesterol-ester pool [boundary] -> cholesterol-ester pool [extracellular]. Exchange of Cholesterol Ester (from FullR2)  (reversible), no gene assigned.
- cholest-5-ene-3beta,7alpha,24(S)-triol [extracellular] -> cholest-5-ene-3beta,7alpha,24(S)-triol [boundary]. Exchange of 7-Alpha, 24(S)-Dihydroxycholesterol, no gene assigned.
- cholest-5-ene-3beta,7alpha,24(S)-triol [boundary] -> cholest-5-ene-3beta,7alpha,24(S)-triol [extracellular]. Exchange of 7-Alpha, 24(S)-Dihydroxycholesterol  (reversible), no gene assigned.
- CTP [extracellular] -> CTP [boundary]. Exchange of CTP, no gene assigned.
- CTP [boundary] -> CTP [extracellular]. Exchange of CTP (reversible), no gene assigned.
- dGMP [extracellular] -> dGMP [boundary]. Exchange of dGMP, no gene assigned.
- dGMP [boundary] -> dGMP [extracellular]. Exchange of dGMP (reversible), no gene assigned.
- dGTP [extracellular] -> dGTP [boundary]. Exchange of dGTP, no gene assigned.
- dGTP [boundary] -> dGTP [extracellular]. Exchange of dGTP (reversible), no gene assigned.
- glycerone [extracellular] -> glycerone [boundary]. Exchange of Glycerone, no gene assigned.
- glycerone [boundary] -> glycerone [extracellular]. Exchange of Glycerone (reversible), no gene assigned.
- DHAP [extracellular] -> DHAP [boundary]. Exchange of Glycerone Phosphate, no gene assigned.
- DHAP [boundary] -> DHAP [extracellular]. Exchange of Glycerone Phosphate (reversible), no gene assigned.
- dTMP [extracellular] -> dTMP [boundary]. Exchange of dTMP, no gene assigned.
- dTMP [boundary] -> dTMP [extracellular]. Exchange of dTMP (reversible), no gene assigned.
- dTTP [extracellular] -> dTTP [boundary]. Exchange of dTTP, no gene assigned.
- dTTP [boundary] -> dTTP [extracellular]. Exchange of dTTP (reversible), no gene assigned.
- glucose-1-phosphate [extracellular] -> glucose-1-phosphate [boundary]. Exchange of Alpha-D-Glucose 1-Phosphate, no gene assigned.
- glucose-1-phosphate [boundary] -> glucose-1-phosphate [extracellular]. Exchange of Alpha-D-Glucose 1-Phosphate (reversible), no gene assigned.
- gamma-glutamyl-beta-cyanoalanine [extracellular] -> gamma-glutamyl-beta-cyanoalanine [boundary]. Exchange of Gamma-Glutamyl-Beta-Cyanoalanine, no gene assigned.
- gamma-glutamyl-beta-cyanoalanine [boundary] -> gamma-glutamyl-beta-cyanoalanine [extracellular]. Exchange of Gamma-Glutamyl-Beta-Cyanoalanine (reversible), no gene assigned.
- uroporphyrinogen I [extracellular] -> uroporphyrinogen I [boundary]. Exchange of Uroporphyrinogeni, no gene assigned.
- uroporphyrinogen I [boundary] -> uroporphyrinogen I [extracellular]. Exchange of Uroporphyrinogeni (reversible), no gene assigned.
- coproporphyrinogen I [extracellular] -> coproporphyrinogen I [boundary]. Exchange of Coproporphyrinogeni, no gene assigned.
- coproporphyrinogen I [boundary] -> coproporphyrinogen I [extracellular]. Exchange of Coproporphyrinogeni (reversible), no gene assigned.
- gamma-glutamyl-3-aminopropiononitrile [extracellular] -> gamma-glutamyl-3-aminopropiononitrile [boundary]. Exchange of Gamma-Glutamyl-3-Aminopropiononitrile, no gene assigned.
- gamma-glutamyl-3-aminopropiononitrile [boundary] -> gamma-glutamyl-3-aminopropiononitrile [extracellular]. Exchange of Gamma-Glutamyl-3-Aminopropiononitrile (reversible), no gene assigned.
- GM2 [extracellular] -> GM2 [boundary]. Exchange of Gm2-Pool, no gene assigned.
- GM2 [boundary] -> GM2 [extracellular]. Exchange of Gm2-Pool (reversible), no gene assigned.
- GM1 [extracellular] -> GM1 [boundary]. Exchange of Gm1-Pool, no gene assigned.
- GM1 [boundary] -> GM1 [extracellular]. Exchange of Gm1-Pool (reversible), no gene assigned.
- PRPP [extracellular] -> PRPP [boundary]. Exchange of 5-O-Phosphonato-Alpha-D-Ribofuranosyl Diphosphate, no gene assigned.
- PRPP [boundary] -> PRPP [extracellular]. Exchange of 5-O-Phosphonato-Alpha-D-Ribofuranosyl Diphosphate (reversible), no gene assigned.
- UDP-glucose [extracellular] -> UDP-glucose [boundary]. Exchange of [ (2R, 3S, 4R, 5R)-5- (2, 4-Dioxo-1, 2, 3, 4-Tetrahydropyrimidin-1-Yl)-3, 4-Dihydroxyoxolan-2-Yl]Methyl {[ (3R, 4S, 5S, 6R)-3, 4, 5-Trihydroxy-6- (Hydroxymethyl)Oxan-2-Yl Phosphonato]Oxy}Phosphonate, no gene assigned.
- UDP-glucose [boundary] -> UDP-glucose [extracellular]. Exchange of [ (2R, 3S, 4R, 5R)-5- (2, 4-Dioxo-1, 2, 3, 4-Tetrahydropyrimidin-1-Yl)-3, 4-Dihydroxyoxolan-2-Yl]Methyl {[ (3R, 4S, 5S, 6R)-3, 4, 5-Trihydroxy-6- (Hydroxymethyl)Oxan-2-Yl Phosphonato]Oxy}Phosphonate (reversible), no gene assigned.
- CDP [extracellular] -> CDP [boundary]. Exchange of CDP, no gene assigned.
- CDP [boundary] -> CDP [extracellular]. Exchange of CDP  (reversible), no gene assigned.
- dTDP [extracellular] -> dTDP [boundary]. Exchange of ({[ (2R, 3S, 5R)-3-Hydroxy-5- (5-Methyl-2, 4-Dioxo-1, 2, 3, 4-Tetrahydropyrimidin-1-Yl)Oxolan-2-Yl]Methyl Phosphonato}Oxy)Phosphonate, no gene assigned.
- dTDP [boundary] -> dTDP [extracellular]. Exchange of ({[ (2R, 3S, 5R)-3-Hydroxy-5- (5-Methyl-2, 4-Dioxo-1, 2, 3, 4-Tetrahydropyrimidin-1-Yl)Oxolan-2-Yl]Methyl Phosphonato}Oxy)Phosphonate  (reversible), no gene assigned.
- L-3-cyanoalanine [extracellular] -> L-3-cyanoalanine [boundary]. Exchange of L-3-Cyanoalanine, no gene assigned.
- L-3-cyanoalanine [boundary] -> L-3-cyanoalanine [extracellular]. Exchange of L-3-Cyanoalanine  (reversible), no gene assigned.
- antitrypsin [extracellular] -> antitrypsin [boundary]. Exchange of Antitrypsin, no gene assigned.
- antitrypsin [boundary] -> antitrypsin [extracellular]. Exchange of Antitrypsin  (reversible), no gene assigned.
- apoA1 [extracellular] -> apoA1 [boundary]. Exchange of Apoa1, no gene assigned.
- apoA1 [boundary] -> apoA1 [extracellular]. Exchange of Apoa1  (reversible), no gene assigned.
- chitobiose [extracellular] -> chitobiose [boundary]. Exchange of Chitobiose, no gene assigned.